410072.0 (lanl/friendlyNets): Alanine, aspartate and glutamate metabolism
Organism: Allocoprococcus comes
17 reactions and 27 genes.
The model file names no subsystems; reactions are grouped by the subsystem or pathway that their identifiers have in BiGG, VMH, KEGG or MetaCyc, so a group may be only a fragment of its pathway.

1. Carbon-dioxide:ammonia ligase (ADP-forming,carbamate-phosphorylating), EC 6.3.4.16, 6.3.4.16-
   H2O + 2 ATP + CO2 + NH3 → Carbamoylphosphate + 2 ADP + Phosphate + 3 H+  (cytosol)
   Genes: QRT50645.1

2. (S)-1-pyrroline-5-carboxylate:NADP+ oxidoreductase, EC 1.5.1.12
   2 H2O + NADP + 1-Pyrroline-5-carboxylate ⇌ NADPH + L-Glutamate + H+  (cytosol)
   Genes: QRT50719.1

3. L-Alanine:2-oxoglutarate aminotransferase, EC 2.6.1.2
   2-Oxoglutarate + L-Alanine ⇌ Pyruvate + L-Glutamate  (cytosol)
   Genes: QRT51310.1

4. L-glutamine:D-fructose-6-phosphate isomerase (deaminating), EC 2.6.1.16
   L-Glutamine + D-fructose-6-phosphate ⇌ L-Glutamate + D-Glucosamine phosphate  (cytosol)
   Genes: QRT49780.1 or QRT50559.1

5. L-Glutamate:ammonia ligase (ADP-forming), EC 6.3.1.2
   ATP + NH3 + L-Glutamate → ADP + Phosphate + L-Glutamine + H+  (cytosol)
   Genes: QRT51286.1 or QRT49157.1 or QRT49158.1

6. L-aspartate:L-glutamine amido-ligase (AMP-forming), EC 6.3.5.4
   L-Glutamine + H2O + ATP + L-Aspartate → L-Asparagine + PPi + AMP + L-Glutamate + 2 H+  (cytosol)
   Genes: QRT48530.1

7. L-Glutamate:NADP+ oxidoreductase (deaminating), EC 1.4.1.3, 1.4.1.4
   H2O + NADP + L-Glutamate ⇌ NADPH + NH3 + 2-Oxoglutarate + H+  (cytosol)
   Genes: QRT50521.1 or QRT50582.1 or QRT50373.1 or QRT50304.1 or QRT49781.1 or QRT50372.1

8. L-Aspartate:2-oxoglutarate aminotransferase, EC 2.6.1.1
   2-Oxoglutarate + L-Aspartate ⇌ L-Glutamate + Oxaloacetate  (cytosol)
   Genes: QRT49616.1 or QRT49616.1

9. L-Glutamate:NADP+ oxidoreductase (transaminating), EC 1.4.1.13
   NADP + 2 L-Glutamate ⇌ NADPH + 2-Oxoglutarate + L-Glutamine + H+  (cytosol)
   Genes: QRT50372.1 and (QRT50582.1 or QRT50373.1 or QRT50304.1 or QRT49781.1)

10. L-Glutamine amidohydrolase, EC 3.5.1.2, 3.5.1.38, 6.3.5.4
   H2O + L-Glutamine → NH3 + L-Glutamate  (cytosol)
   Genes: QRT48581.1 or QRT50290.1 or QRT49587.1 or QRT50291.1

11. L-Asparagine amidohydrolase, EC 3.5.1.1, 3.5.1.38
   H2O + L-Asparagine → NH3 + L-Aspartate  (cytosol)
   Genes: QRT50951.1

12. L-Aspartic acid:oxygen oxidoreductase (deaminating), EC 1.4.3.16, 1.4.3.2
   O2 + H2O + L-Aspartate → NH3 + H2O2 + Oxaloacetate  (cytosol)
   Genes: QRT48735.1

13. L-Aspartate:ammonia ligase (AMP-forming), EC 6.3.1.1, 6.3.5.4
   ATP + NH3 + L-Aspartate → PPi + AMP + 2 H+ + L-Asparagine  (cytosol)
   Genes: QRT50509.1

14. aspartate racemase, EC 5.1.1.13
   L-Aspartate ⇌ D-Aspartate  (cytosol)
   Genes: QRT49322.1

15. L-Citrulline:L-aspartate ligase (AMP-forming), EC 6.3.4.5
   Citrulline + ATP + L-Aspartate → PPi + AMP + 2 H+ + L-Argininosuccinate  (cytosol)
   Genes: QRT50552.1

16. 2-(Nomega-L-arginino)succinate arginine-lyase (fumarate-forming), EC 4.3.2.1
   L-Argininosuccinate ⇌ L-Arginine + Fumarate  (cytosol)
   Genes: QRT49824.1

17. L-Aspartate ammonia-lyase, EC 3.5.1.38, 4.3.1.1
   L-Aspartate ⇌ NH3 + Fumarate  (cytosol)
   Genes: QRT50308.1